One subsystem of 1018_or_mb1_mdr_rdr_dp_mb2_lib_bz_fix (JorgeAEP/JorgeEspejel_MasterThesis), a genome-scale metabolic model of an organism or community that the file does not name: 4 reactions and 4 genes.
The model file names no subsystems; reactions are grouped by the subsystem or pathway that their identifiers have in BiGG, VMH, KEGG or MetaCyc, so a group may be only a fragment of its pathway.

reaction | equation | compartment | EC | gene rule | PMID
Adenylate kinase | CMP + CTP ⇌ 2 CDP | cytosol | - | ALHEKM_00871 | -
Adenylate kinase | CTP + DCMP ⇌ CDP + DCDP | cytosol | - | ALHEKM_00871 | -
Nucleoside-diphosphatase (dUDP) | DUDP + H2O → DUMP + H+ + Phosphate | cytosol | 3.6.1.23 | ALHEKM_02785 | -
Sulfate adenylyltransferase | ATP + H+ + Sulfate → Adenosine 5'-phosphosulfate + Diphosphate | cytosol | 2.7.7.4 | ALHEKM_03750 or ALHEKM_03751 | -

Subsystem: Nucleotides